One subsystem of KBase model GCF_000816845.1, a genome-scale metabolic model of Rhizobium gallicum bv. gallicum R602sp: 18 reactions and 9 genes.
The model file names no subsystems; reactions are grouped by the subsystem or pathway that their identifiers have in BiGG, VMH, KEGG or MetaCyc, so a group may be only a fragment of its pathway.

- H2O + Phosphoenolpyruvate + D-Arabinose5-phosphate => Phosphate + 3-Deoxy-D-manno-octulosonate8-phosphate in the cytosol. phosphoenolpyruvate:D-arabinose-5-phosphate C-(1-carboxyvinyl)transferase (phosphate-hydrolysing, 2-carboxy-2-oxoethyl-forming) (EC 2.5.1.55, 4.1.2.16), encoded by RGR602_RS09000.
- H2O + 3-Deoxy-D-manno-octulosonate8-phosphate => Phosphate + KDO in the cytosol. 3-Deoxy-D-manno-octulosonate-8-phosphate 8-phosphohydrolase (EC 3.1.3.45), no gene assigned.
- CTP + KDO => PPi + H+ + CMP-KDO in the cytosol. CTP:3-deoxy-D-manno-octulosonate cytidylyltransferase (EC 2.7.7.38), encoded by RGR602_RS00610.
- CMP-KDO + KDO-lipid IV(A) <=> CMP + H+ + kdo2-lipid iva in the cytosol. CMP-3-deoxy-D-manno-oct-2-ulosonate:(KDO)-lipid IVA 3-deoxy-D-manno-oct-2-ulosonate transferase (EC 2.4.99.13), encoded by RGR602_RS04465.
- kdo2-lipid iva + Dodecanoyl-ACP => Lauroyl-KDO2-lipid IV(A) + ACP in the cytosol. Endotoxin Synthesis (lauroyl transferase) (EC 2.3.1.-, 2.3.1.241), encoded by RGR602_RS11145.
- Lauroyl-KDO2-lipid IV(A) + Myristoyl-ACP => kdo2-lipid a + ACP in the cytosol. Endotoxin Synthesis (myristoyl transferase) (EC 2.3.1.-), no gene assigned.
- CMP-KDO + Lipid IV(A) <=> CMP + H+ + KDO-lipid IV(A) in the cytosol. CMP-3-deoxy-D-manno-oct-2-ulosonate:lipid IVA 3-deoxy-D-manno-oct-2-ulosonate transferase (EC 2.4.99.12), encoded by RGR602_RS04465.
- UDP-N-acetylglucosamine + H+ + HMA => UDP-3-O-(beta-hydroxymyristoyl)-N-acetylglucosamine + ACP in the cytosol. (R)-3-Hydroxytetradecanoly-[acyl-carrier-protein]:UDP-N-acetyl-glucosamine 3-O-(3-hydroxytetradecanoyl)transferase (EC 2.3.1.129), encoded by RGR602_RS08960.
- H2O + UDP-3-O-(beta-hydroxymyristoyl)-N-acetylglucosamine <=> Acetate + UDP-3-O-(beta-hydroxymyristoyl)-D-glucosamine in the cytosol. UDP-3-O-[(3R)-3-hydroxymyristoyl]-N-acetylglucosamine amidohydrolase (EC 3.5.1.108), encoded by RGR602_RS12290.
- UDP-3-O-(beta-hydroxymyristoyl)-D-glucosamine + HMA => UDP-2,3-bis(3-hydroxytetradecanoyl)glucosamine + ACP in the cytosol. (3R)-3-hydroxymyristoyl-[acyl-carrier protein]:UDP-3-O-[(3R)-3-hydroxymyristoyl]-alpha-D-glucosamine N-acetyltransferase (EC 2.3.1.191), encoded by RGR602_RS08950.
- UDP-2,3-bis(3-hydroxytetradecanoyl)glucosamine + Lipid X <=> UDP + Lipid A disaccharide in the cytosol. UDP-2,3-bis(3-hydroxytetradecanoyl)glucosamine:2,3-bis-(3-hydroxytetradecanoyl)-alpha-D-glucosaminyl-1-phosphate 2,3-bis(3-hydroxytetradecanoyl)-glucosaminyltransferase (EC 2.4.1.182), encoded by RGR602_RS08970.
- ATP + Lipid A disaccharide <=> ADP + H+ + Lipid IV(A) in the cytosol. ATP:2,3,2',3'-tetrakis(3-hydroxytetradecanoyl)-D-glucosaminyl-beta-D-1,6-glucosaminyl-alpha-phosphate 4-O'-phosphotransferase (EC 2.7.1.130), encoded by RGR602_RS04475.
- H2O + UDP-2,3-bis(3-hydroxytetradecanoyl)glucosamine => 2 H+ + UMP + Lipid X in the cytosol. UDP-2,3-bis[(3R)-3-hydroxymyristoyl]-alpha-D-glucosamine 2,3-bis[(3R)-3-hydroxymyristoyl]-beta-D-glucosaminyl 1-phosphate phosphohydrolase (EC 3.6.1.54), no gene assigned.
- Sedoheptulose7-phosphate => D-Glycero-D-manno-heptose7-phosphate in the cytosol. D-glycero-beta-D-manno-heptose-7-phosphate aldose-ketose-isomerase (EC 5.3.1.28), no gene assigned.
- ATP + D-Glycero-D-manno-heptose7-phosphate => ADP + H+ + D-Glycero-D-manno-heptose1-7-bisphosphate in the cytosol. ATP:D-glycero-beta-D-manno-heptose 7-phosphate 1-phosphotransferase (EC 2.7.1.167), no gene assigned.
- H2O + D-Glycero-D-manno-heptose1-7-bisphosphate => Phosphate + D-Glycero-D-manno-heptose1-phosphate in the cytosol. D-glycero-beta-D-manno-heptose 1,7-bisphosphate 7-phosphohydrolase (EC 3.1.3.82), no gene assigned.
- ATP + D-Glycero-D-manno-heptose1-phosphate => PPi + ADP-D-glycero-D-manno-heptose in the cytosol. ATP:D-glycero-beta-D-manno-heptose 1-phosphate adenylyltransferase (EC 2.7.7.70), no gene assigned.
- ADP-D-glycero-D-manno-heptose => ADP-L-glycero-D-manno-heptose in the cytosol. ADP-D-glycero-D-manno-heptose 6-epimerase (EC 5.1.3.20), no gene assigned.

Genes: RGR602_RS04475, RGR602_RS09000, RGR602_RS08970, RGR602_RS08950, RGR602_RS12290, RGR602_RS00610, RGR602_RS11145, RGR602_RS04465, RGR602_RS08960

Subsystem: Lipopolysaccharide biosynthesis